One subsystem of metaCyc (sthiele/pyasp), a genome-scale metabolic model of an organism or community that the file does not name: 3 reactions.
The model file names no subsystems; reactions are grouped by the subsystem or pathway that their identifiers have in BiGG, VMH, KEGG or MetaCyc, so a group may be only a fragment of its pathway.

- L-methionine: C5H11NO2S + phenylpyruvate: C9H7O3 ⇌ 2-oxo-4-methylthiobutanoate: C5H7O3S + L-phenylalanine: C9H11NO2 in the CCO-CYTOSOL. Aminotransferase, no gene assigned.
- H+: H + 2-oxo-4-methylthiobutanoate: C5H7O3S ⇌ 3-methylthiopropanal: C4H8OS + CO2: CO2 in the CCO-CYTOSOL. decarboxylase, no gene assigned.
- 3-methylthiopropanal: C4H8OS + NADH: C21H27N7O14P2 + H+: H ⇌ methionol: C4H10OS + NAD+: C21H26N7O14P2 in the CCO-CYTOSOL. RXN-7706, no gene assigned.

Subsystem: L-methionine degradation III